A KEGG organism pathway
Organism: Bdellovibrio bacteriovorus 109J (Prokaryotes > Bacteria > Bdellovibrionota > Bdellovibrio)
Derived from the reference map by orthology, which does not show that the pathway is active here.

[Reaction sequence 1 (genes listed for only part of it)]
(1) L-Histidine => Urocanate. L-Histidine <=> Urocanate + Ammonia (R01168, EC 4.3.1.3). Catalysed by histidine ammonia-lyase: EP01_09895.
(2) Urocanate => 4-Imidazolone-5-propanoate. 4-Imidazolone-5-propanoate <=> Urocanate + H2O (R02914, EC 4.2.1.49). Catalysed by urocanate hydratase: EP01_09890.
(3) 4-Imidazolone-5-propanoate => N-Formimino-L-glutamate. 4-Imidazolone-5-propanoate + H2O <=> N-Formimino-L-glutamate (R02288, EC 3.5.2.7). Catalysed by imidazolonepropionase: EP01_09765.
(4) N-Formimino-L-glutamate => N-Formyl-L-glutamate. Reaction R02286. No gene is listed for this step.
(5) N-Formyl-L-glutamate => L-Glutamate. Reaction R00525. No gene is listed for this step.
- Alternative to steps 4-5: N-Formimino-L-glutamate => L-Glutamate. N-Formimino-L-glutamate + H2O <=> L-Glutamate + Formamide (R02285, EC 3.5.3.8). Catalysed by formiminoglutamase: EP01_05170.

[Further reactions]
- 3-(Imidazol-4-yl)-2-oxopropyl phosphate <=> L-Histidinol phosphate. L-Histidinol phosphate + 2-Oxoglutarate <=> 3-(Imidazol-4-yl)-2-oxopropyl phosphate + L-Glutamate (R03243, EC 2.6.1.9). Catalysed by histidinol-phosphate aminotransferase: EP01_15375.
- Imidazole-4-acetaldehyde => Imidazole-4-acetate. Imidazole-4-acetaldehyde + NAD+ + H2O <=> Imidazole-4-acetate + NADH + H+ (R04065, EC 1.2.1.3). Catalysed by aldehyde dehydrogenase (NAD+): EP01_07610.
- N-Methylhistamine => Methylimidazole acetaldehyde. N-Methylhistamine + H2O + Oxygen <=> Methylimidazole acetaldehyde + Ammonia + Hydrogen peroxide (R04674, EC 1.4.3.4). Catalysed by monoamine oxidase: EP01_08845.

The pathway described above: Histidine metabolism - Bdellovibrio bacteriovorus 109J
KEGG pathway bbac00340
Class: Metabolism > Amino acid metabolism

[Modules complete in this genome]
- Histidine degradation, histidine => N-formiminoglutamate => glutamate (M00045)
